Cardiolipin Biosynthesis CL(i-12:0/a-21:0/i-17:0/i-22:0) (SMP0050627, PW051535)

Organism: Homo sapiens
Category: Disease

Summary:
Cardiolipin (CL) is an important component of the inner mitochondrial membrane where it constitutes about 20% of the total lipid composition. It is essential for the optimal function of numerous enzymes that are involved in mitochondrial energy metabolism. (Wikipedia) Cardiolipin biosynthesis occurs mainly in the mitochondria, but there also exists an alternative synthesis route for CDP-diacylglycerol that takes place in the endoplasmic reticulum. This second route may supplement this pathway. All membrane-localized enzymes are coloured dark green in the image. First, dihydroxyacetone phosphate (or glycerone phosphate) from glycolysis is used by the cytosolic enzyme glycerol-3-phosphate dehydrogenase [NAD(+)] to synthesize sn-glycerol 3-phosphate. Second, the mitochondrial outer membrane enzyme glycerol-3-phosphate acyltransferase esterifies an acyl-group to the sn-1 position of sn-glycerol 3-phosphate to form 1-acyl-sn-glycerol 3-phosphate (lysophosphatidic acid or LPA). Third, the enzyme 1-acyl-sn-glycerol-3-phosphate acyltransferase converts LPA into phosphatidic acid (PA or 1,2-diacyl-sn-glycerol 3-phosphate) by esterifying an acyl-group to the sn-2 position of the glycerol backbone. PA is then transferred to the inner mitochondrial membrane to continue cardiolipin synthesis. Fourth, magnesium-dependent phosphatidate cytidylyltransferase catalyzes the conversion of PA into CDP-diacylglycerol. Fifth, CDP-diacylglycerol--glycerol-3-phosphate 3-phosphatidyltransferase synthesizes phosphatidylglycerophosphate (PGP). Sixth, phosphatidylglycerophosphatase and protein-tyrosine phosphatase dephosphorylates PGP to form phosphatidylglycerol (PG). Last, cardiolipin synthase catalyzes the synthesis of cardiolipin by transferring a phosphatidyl group from a second CDP-diacylglycerol to PG. It requires a divalent metal cation cofactor. Newly synthesized cardiolipins undergo remodeling, a process carried out by the enzyme tafazzin. A mutated tafazzin gene disrupts this post-synthetic remodeling and causes Barth syndrome (BTHS), an X-linked human disease (PMID: 16973164). BTHS patients seem to lack acyl specificity and consequently, many potential cardiolipin species can exist (PMID: 16226238).

Reactions and transport:
1. NADH + Dihydroxyacetone phosphate + Hydrogen Ion => NAD + Glycerol 3-phosphate; catalyst: Glycerol-3-phosphate dehydrogenase [NAD(+)], cytoplasmic (GPD1)
2. Isododecanoyl-CoA + Glycerol 3-phosphate => Coenzyme A + LPA(i-12:0/0:0); catalyst: Glycerol-3-phosphate acyltransferase 1, mitochondrial (GPAM)
3. LPA(i-12:0/0:0) + Anteisoheneicosanoyl-CoA => Coenzyme A + PA(i-12:0/a-21:0); catalyst: 1-acyl-sn-glycerol-3-phosphate acyltransferase epsilon (AGPAT5)
4. Cytidine triphosphate + PA(i-12:0/a-21:0) => CDP-DG(i-12:0/a-21:0) + Pyrophosphate; catalyst: Phosphatidate cytidylyltransferase 2 (CDS2); EC 2.7.7.41
5. CDP-DG(i-12:0/a-21:0) + Glycerol 3-phosphate => Cytidine monophosphate + PGP(i-12:0/a-21:0); catalyst: CDP-diacylglycerol--glycerol-3-phosphate 3-phosphatidyltransferase, mitochondrial (PGS1); EC 2.7.8.5
6. Water + PGP(i-12:0/a-21:0) => Phosphate + PG(i-12:0/a-21:0); catalyst: Phosphatidylglycerophosphatase and protein-tyrosine phosphatase 1 (PTPMT1)
7. CDP-DG(i-17:0/i-22:0) + PG(i-12:0/a-21:0) => Cytidine monophosphate + CL(i-12:0/a-21:0/i-17:0/i-22:0); catalyst: Cardiolipin synthase (CRLS1)

Linked pathways:
Glycolysis via Dihydroxyacetone phosphate

Proteins:
Phosphatidate cytidylyltransferase 2 (CDS2, O95674); Cardiolipin synthase (CRLS1, Q9UJA2); CDP-diacylglycerol--glycerol-3-phosphate 3-phosphatidyltransferase, mitochondrial (PGS1, Q32NB8); Glycerol-3-phosphate acyltransferase 1, mitochondrial (GPAM, Q9HCL2); Glycerol-3-phosphate dehydrogenase [NAD(+)], cytoplasmic (GPD1, P21695); Phosphatidylglycerophosphatase and protein-tyrosine phosphatase 1 (PTPMT1, Q8WUK0); 1-acyl-sn-glycerol-3-phosphate acyltransferase epsilon (AGPAT5, Q9NUQ2)

Metabolites:
Anteisoheneicosanoyl-CoA; CDP-DG(i-12:0/a-21:0); CDP-DG(i-17:0/i-22:0); CL(i-12:0/a-21:0/i-17:0/i-22:0); Coenzyme A; Cytidine monophosphate; Cytidine triphosphate; Dihydroxyacetone phosphate; Glycerol 3-phosphate; Hydrogen Ion; Isododecanoyl-CoA; LPA(i-12:0/0:0); NAD; NADH; PA(i-12:0/a-21:0); PG(i-12:0/a-21:0); PGP(i-12:0/a-21:0); Phosphate; Pyrophosphate; Water

References:
PMID 16678169, PMID 21173190, PMID 22409430, PMID 18238778, PMID 16460752, PMID 24549054, PMID 7772607, PMID 14702039, PMID 17974005